# Polyketide sugar unit biosynthesis - Pseudoalteromonas sp. PS1M3
KEGG pathway psps00523
Organism: Pseudoalteromonas sp. PS1M3 (Prokaryotes > Bacteria > other Gammaproteobacteria > Pseudoalteromonas)
The steps and any description are KEGG's general ones. This genome's genes are matched to them by orthology.
Only part of this genome's gene assignments is listed here.
Class: Metabolism > Metabolism of terpenoids and polyketides

## dTDP-6-deoxy-L-Tal biosynthesis, Glc-1P => dTDP-6-deoxy-L-Tal (module M01022, partly present)
Step 1: D-Glucose 1-phosphate => dTDP-glucose. Reaction R02328.
Step 2: dTDP-glucose => dTDP-4-oxo-6-deoxy-D-glucose. dTDP-glucose <=> dTDP-4-oxo-6-deoxy-D-glucose + H2O (R06513, EC 4.2.1.46). Catalysed by dTDP-glucose 4,6-dehydratase: rfbB-2 (PS1M3_03870), PS1M3_04120.
Step 3: dTDP-4-oxo-6-deoxy-D-glucose <=> dTDP-4-dehydro-beta-L-rhamnose (R06514, EC 5.1.3.13). Catalysed by dTDP-4-dehydrorhamnose 3,5-epimerase: PS1M3_03860, rfbC (PS1M3_04140).
Step 4: dTDP-4-dehydro-beta-L-rhamnose => dTDP-6-deoxy-beta-L-talose. Reaction R10190 or R02776.
